One subsystem of AGORA2 Haemophilus haemolyticus M21621, a genome-scale metabolic model of Haemophilus haemolyticus M21621, version 2.01: 13 reactions and 18 genes.
Reactions are grouped by the subsystem they have in other AGORA2 strains.

reaction | equation | compartment | EC | gene rule | PMID
acetate kinase | Acetate + ATP <-> Acetyl phosphate + ADP | cytoplasm | 2.7.2.1 | GGC_RS01485 | -
phosphotransacetylase | Acetyl-CoA + phosphate <-> Acetyl phosphate + CoA | cytoplasm | 2.3.1.8 | GGC_RS01480 | -
2-Oxogluterate synthase | CO2 + NADH + Succinyl-CoA -> 2-Oxoglutarate + CoA + NAD+ | cytoplasm | 1.2.4.2, 1.8.1.4, 2.3.1.61 | GGC_RS06360 or GGC_RS06365 | -
Malic Enzyme (NADP) | L-malate + NADP+ -> CO2 + NADPH + Pyruvate | cytoplasm | 1.1.1.40 | GGC_RS03515 | -
D-Lactate Dehydrogenase | D-lactate + NAD+ <-> H+ + NADH + Pyruvate | cytoplasm | 1.1.1.28 | GGC_RS05400 or GGC_RS02705 | -
pyruvate formate lyase | CoA + Pyruvate -> Acetyl-CoA + Formate | cytoplasm | 2.3.1.54 | GGC_RS02975 or GGC_RS08055 or GGC_RS05120 or GGC_RS08045 | -
Acetyl-CoA:carbon-dioxide ligase (ADP-forming) | Acetyl-CoA + Carboxybiotin-carboxyl-carrier protein -> Holocarboxylase (biotin covalent bound to Lys residue of apoC) + Malonyl-CoA | cytoplasm | 6.4.1.2 | GGC_RS06545 and GGC_RS00120 | -
Methylglyoxal Synthase | Dihydroxyacetone phosphate -> methylglyoxal + phosphate | cytoplasm | 4.2.3.3 | GGC_RS03460 | -
Lactoylglutathione Lyase | Reduced glutathione + methylglyoxal -> (R)-S-lactoylglutathionate(1-) | cytoplasm | 4.4.1.5 | GGC_RS05665 or GGC_RS02440 | -
Hydroxyacylglutathione Hydrolase | H2O + (R)-S-lactoylglutathionate(1-) -> Reduced glutathione + H+ + D-lactate | cytoplasm | 3.1.2.6 | GGC_RS06610 | -
D-Lactate dehydrogenase irreversible | 2 Ferricytochrome c + D-lactate -> 2 Ferrocytochrome C + 2 H+ + Pyruvate | cytoplasm | 1.1.2.4, 1.1.2.5 | GGC_RS05400 or GGC_RS02705 | -
D-lactate dehydrogenase | D-lactate + Ubiquinone-8 -> Pyruvate + Ubiquinol-8 | cytoplasm | 1.1.2.4 | GGC_RS05400 or GGC_RS02705 | -
phosphoenolpyruvate carboxylase, reversible | H+ + Oxaloacetate + phosphate <-> CO2 + H2O + Phosphoenolpyruvate | cytoplasm | 4.1.1.31 | GGC_RS06465 | -

Subsystem: Pyruvate metabolism